Cardiolipin Biosynthesis CL(i-12:0/i-20:0/18:2(9Z,11Z)/i-17:0) (SMP0053658, PW054566)

Organism: Homo sapiens
Category: Disease

Summary:
Cardiolipin (CL) is an important component of the inner mitochondrial membrane where it constitutes about 20% of the total lipid composition. It is essential for the optimal function of numerous enzymes that are involved in mitochondrial energy metabolism. (Wikipedia) Cardiolipin biosynthesis occurs mainly in the mitochondria, but there also exists an alternative synthesis route for CDP-diacylglycerol that takes place in the endoplasmic reticulum. This second route may supplement this pathway. All membrane-localized enzymes are coloured dark green in the image. First, dihydroxyacetone phosphate (or glycerone phosphate) from glycolysis is used by the cytosolic enzyme glycerol-3-phosphate dehydrogenase [NAD(+)] to synthesize sn-glycerol 3-phosphate. Second, the mitochondrial outer membrane enzyme glycerol-3-phosphate acyltransferase esterifies an acyl-group to the sn-1 position of sn-glycerol 3-phosphate to form 1-acyl-sn-glycerol 3-phosphate (lysophosphatidic acid or LPA). Third, the enzyme 1-acyl-sn-glycerol-3-phosphate acyltransferase converts LPA into phosphatidic acid (PA or 1,2-diacyl-sn-glycerol 3-phosphate) by esterifying an acyl-group to the sn-2 position of the glycerol backbone. PA is then transferred to the inner mitochondrial membrane to continue cardiolipin synthesis. Fourth, magnesium-dependent phosphatidate cytidylyltransferase catalyzes the conversion of PA into CDP-diacylglycerol. Fifth, CDP-diacylglycerol--glycerol-3-phosphate 3-phosphatidyltransferase synthesizes phosphatidylglycerophosphate (PGP). Sixth, phosphatidylglycerophosphatase and protein-tyrosine phosphatase dephosphorylates PGP to form phosphatidylglycerol (PG). Last, cardiolipin synthase catalyzes the synthesis of cardiolipin by transferring a phosphatidyl group from a second CDP-diacylglycerol to PG. It requires a divalent metal cation cofactor. Newly synthesized cardiolipins undergo remodeling, a process carried out by the enzyme tafazzin. A mutated tafazzin gene disrupts this post-synthetic remodeling and causes Barth syndrome (BTHS), an X-linked human disease (PMID: 16973164). BTHS patients seem to lack acyl specificity and consequently, many potential cardiolipin species can exist (PMID: 16226238).

Reactions:
1. NADH + Dihydroxyacetone phosphate + Hydrogen Ion => NAD + Glycerol 3-phosphate; enzyme: Glycerol-3-phosphate dehydrogenase [NAD(+)], cytoplasmic (GPD1)
2. Isododecanoyl-CoA + Glycerol 3-phosphate => Coenzyme A + LPA(i-12:0/0:0); enzyme: Glycerol-3-phosphate acyltransferase 1, mitochondrial (GPAM)
3. LPA(i-12:0/0:0) + Isoeicosanoyl-CoA => Coenzyme A + PA(i-12:0/i-20:0); enzyme: 1-acyl-sn-glycerol-3-phosphate acyltransferase epsilon (AGPAT5)
4. Cytidine triphosphate + PA(i-12:0/i-20:0) => CDP-DG(i-12:0/i-20:0) + Pyrophosphate; enzyme: Phosphatidate cytidylyltransferase 2 (CDS2); EC 2.7.7.41
5. CDP-DG(i-12:0/i-20:0) + Glycerol 3-phosphate => Cytidine monophosphate + PGP(i-12:0/i-20:0); enzyme: CDP-diacylglycerol--glycerol-3-phosphate 3-phosphatidyltransferase, mitochondrial (PGS1); EC 2.7.8.5
6. Water + PGP(i-12:0/i-20:0) => Phosphate + PG(i-12:0/i-20:0); enzyme: Phosphatidylglycerophosphatase and protein-tyrosine phosphatase 1 (PTPMT1)
7. CDP-DG(18:2(9Z,11Z)/i-17:0) + PG(i-12:0/i-20:0) => Cytidine monophosphate + CL(i-12:0/i-20:0/18:2(9Z,11Z)/i-17:0); enzyme: Cardiolipin synthase (CRLS1)

Linked pathways:
Glycolysis via Dihydroxyacetone phosphate

Proteins:
Phosphatidate cytidylyltransferase 2 (CDS2, O95674); Cardiolipin synthase (CRLS1, Q9UJA2); CDP-diacylglycerol--glycerol-3-phosphate 3-phosphatidyltransferase, mitochondrial (PGS1, Q32NB8); Glycerol-3-phosphate acyltransferase 1, mitochondrial (GPAM, Q9HCL2); Glycerol-3-phosphate dehydrogenase [NAD(+)], cytoplasmic (GPD1, P21695); Phosphatidylglycerophosphatase and protein-tyrosine phosphatase 1 (PTPMT1, Q8WUK0); 1-acyl-sn-glycerol-3-phosphate acyltransferase epsilon (AGPAT5, Q9NUQ2)

Metabolites:
CDP-DG(18:2(9Z,11Z)/i-17:0); CDP-DG(i-12:0/i-20:0); CL(i-12:0/i-20:0/18:2(9Z,11Z)/i-17:0); Coenzyme A; Cytidine monophosphate; Cytidine triphosphate; Dihydroxyacetone phosphate; Glycerol 3-phosphate; Hydrogen Ion; Isododecanoyl-CoA; Isoeicosanoyl-CoA; LPA(i-12:0/0:0); NAD; NADH; PA(i-12:0/i-20:0); PG(i-12:0/i-20:0); PGP(i-12:0/i-20:0); Phosphate; Pyrophosphate; Water

References:
PMID 16678169, PMID 21173190, PMID 22409430, PMID 18238778, PMID 16460752, PMID 24549054, PMID 7772607, PMID 14702039, PMID 17974005